blankName (saracardoso/Metabolic_Models): Beta oxidation of unsaturated fatty acids (n-9) (peroxisomal)
Organism: Homo sapiens
38 reactions and 9 genes.

- hexacosenoyl-CoA + O2 => H2O2 + trans,cis-2,17-hexacosadienoyl-CoA in the peroxisome. MAR03326 (EC 1.3.3.6), encoded by ACOX3 or ACOX1.
- H2O + trans,cis-2,17-hexacosadienoyl-CoA => 3(S)-hydroxy-hexacosenoyl-CoA in the peroxisome. MAR03327 (EC 4.2.1.17), encoded by HADHA and EHHADH and ECI1 and ECI2.
- 3(S)-hydroxy-hexacosenoyl-CoA + NAD+ => 3-oxo-hexacosenoyl-CoA + H+ + NADH in the peroxisome. MAR03328 (EC 1.1.1.35, 1.1.1.211), encoded by ACAA1 and EHHADH and HSD17B4.
- 3-oxo-hexacosenoyl-CoA + CoA => (15Z)-tetracosenoyl-CoA + acetyl-CoA in the peroxisome. MAR03329 (EC 2.3.1.16), encoded by ACAA1 and MYO5B.
- (15Z)-tetracosenoyl-CoA + O2 => H2O2 + trans,cis-2,15-tetracosadienoyl-CoA in the peroxisome. MAR03330 (EC 1.3.3.6), encoded by ACOX3 or ACOX1.
- H2O + trans,cis-2,15-tetracosadienoyl-CoA => 3(S)-hydroxy-cis-15-tetracosaenoyl-CoA in the peroxisome. MAR03331 (EC 4.2.1.17), encoded by HADHA and EHHADH and ECI1 and ECI2.
- 3(S)-hydroxy-cis-15-tetracosaenoyl-CoA + NAD+ => 3-oxo-cis-15-tetracosaenoyl-CoA + H+ + NADH in the peroxisome. MAR03332 (EC 1.1.1.35, 1.1.1.211), encoded by ACAA1 and EHHADH and HSD17B4.
- 3-oxo-cis-15-tetracosaenoyl-CoA + CoA => (13Z)-docosenoyl-CoA + acetyl-CoA in the peroxisome. MAR03333 (EC 2.3.1.16), encoded by ACAA1 and MYO5B.
- (13Z)-docosenoyl-CoA + O2 => H2O2 + trans,cis-2,13-docosadienoyl-CoA in the peroxisome. MAR03334 (EC 1.3.3.6), encoded by ACOX3 or ACOX1.
- H2O + trans,cis-2,13-docosadienoyl-CoA => 3(S)-hydroxy-13-cis-docosenoyl-CoA in the peroxisome. MAR03335 (EC 4.2.1.17), encoded by HADHA and EHHADH and ECI1 and ECI2.
- 3(S)-hydroxy-13-cis-docosenoyl-CoA + NAD+ => 3-oxo-13cis-docosenoyl-CoA + H+ + NADH in the peroxisome. MAR03336 (EC 1.1.1.35, 1.1.1.211), encoded by ACAA1 and EHHADH and HSD17B4.
- 3-oxo-13cis-docosenoyl-CoA + CoA => (11Z)-eicosenoyl-CoA + acetyl-CoA in the peroxisome. MAR03337 (EC 2.3.1.16), encoded by ACAA1 and MYO5B.
- (11Z)-eicosenoyl-CoA + O2 => H2O2 + trans,cis-2,11-eicosadienoyl-CoA in the peroxisome. MAR03338 (EC 1.3.3.6), encoded by ACOX3 or ACOX1.
- H2O + trans,cis-2,11-eicosadienoyl-CoA => 3(S)-hydroxy-11-cis-eicosenoyl-CoA in the peroxisome. MAR03339 (EC 4.2.1.17), encoded by HADHA and EHHADH and ECI1 and ECI2.
- 3(S)-hydroxy-11-cis-eicosenoyl-CoA + NAD+ => 3-oxo-11-cis-eicosenoyl-CoA + H+ + NADH in the peroxisome. MAR03340 (EC 1.1.1.35, 1.1.1.211), encoded by ACAA1 and EHHADH and HSD17B4.
- 3-oxo-11-cis-eicosenoyl-CoA + CoA => acetyl-CoA + oleoyl-CoA in the peroxisome. MAR03341 (EC 2.3.1.16), encoded by ACAA1 and MYO5B.
- O2 + oleoyl-CoA => H2O2 + trans,cis-octadeca-2,9-dienoyl-CoA in the peroxisome. MAR03342 (EC 1.3.3.6), encoded by ACOX3 or ACOX1.
- H2O + trans,cis-octadeca-2,9-dienoyl-CoA => (S)-3-hydroxyoleyleoyl-CoA in the peroxisome. MAR03343 (EC 4.2.1.17), encoded by HADHA and EHHADH and ECI1 and ECI2.
- (S)-3-hydroxyoleyleoyl-CoA + NAD+ => 3-oxooleoyl-CoA + H+ + NADH in the peroxisome. MAR03344 (EC 1.1.1.35, 1.1.1.211), encoded by ACAA1 and EHHADH and HSD17B4.
- 3-oxooleoyl-CoA + CoA => 7-hexadecenoyl-CoA + acetyl-CoA in the peroxisome. MAR03345 (EC 2.3.1.16), encoded by ACAA1 and MYO5B.
- 7-hexadecenoyl-CoA + O2 => H2O2 + trans,cis-hexadeca-2,7-dienoyl-CoA in the peroxisome. MAR03346 (EC 1.3.3.6), encoded by ACOX3 or ACOX1. PMID 1047780, 8973539, 11135616.
- H2O + trans,cis-hexadeca-2,7-dienoyl-CoA => (S)-3-hydroxy-7-hexadecenoyl-CoA in the peroxisome. MAR03347 (EC 4.2.1.17), encoded by HADHA and EHHADH and ECI1 and ECI2. PMID 9920399, 10407780, 9568246, 7923814.
- (S)-3-hydroxy-7-hexadecenoyl-CoA + NAD+ => 3-oxo-7-hexadecenoyl-CoA + H+ + NADH in the peroxisome. MAR03348 (EC 1.1.1.35, 1.1.1.211), encoded by ACAA1 and EHHADH and HSD17B4. PMID 7923814, 8319713, 11427448, 9920399.
- 3-oxo-7-hexadecenoyl-CoA + CoA => 5-tetradecenoyl-CoA + acetyl-CoA in the peroxisome. MAR03349 (EC 2.3.1.16), encoded by ACAA1 and MYO5B. PMID 7923814, 9920399, 9568246.
- 5-tetradecenoyl-CoA + O2 => H2O2 + trans,cis-myristo-2,5-dienoyl-CoA in the peroxisome. MAR03350 (EC 1.3.3.6), encoded by ACOX3 or ACOX1. PMID 1047780, 8973539, 11135616.
- H2O + trans,cis-myristo-2,5-dienoyl-CoA => cis-(3S)-hydroxytetradec-5-enoyl-CoA in the peroxisome. MAR03351 (EC 4.2.1.17), encoded by HADHA and EHHADH and ECI1 and ECI2. PMID 9568246, 7923814, 9920399, 10407780.
- cis-(3S)-hydroxytetradec-5-enoyl-CoA + NAD+ => 3-oxomyrist-5-enoyl-CoA + H+ + NADH in the peroxisome. MAR03352 (EC 1.1.1.35, 1.1.1.211), encoded by ACAA1 and EHHADH and HSD17B4. PMID 8319713, 11427448, 9920399, 7923814.
- 3-oxomyrist-5-enoyl-CoA + CoA => (3Z)-dodecenoyl-CoA + acetyl-CoA in the peroxisome. MAR03353 (EC 2.3.1.16), encoded by ACAA1 and MYO5B. PMID 9920399, 9568246, 7923814.
- (2E)-dodecenoyl-CoA <=> (3Z)-dodecenoyl-CoA in the peroxisome. MAR03355 (EC 5.3.3.8), encoded by HADHA and EHHADH and ECI1 and ECI2. PMID 8486162. Rhea 23719, 23716; KEGG R04100; MetaNetX MNXR97183.
- O2 + palmitoleoyl-CoA => H2O2 + trans,cis-hexadeca-2,9-dienoyl-CoA in the peroxisome. MAR03364 (EC 1.3.3.6), encoded by ACOX3 or ACOX1. PMID 1047780, 8973539, 11135616.
- H2O + trans,cis-hexadeca-2,9-dienoyl-CoA => (S)-3-hydroxypalmitoleoyl-CoA in the peroxisome. MAR03365 (EC 4.2.1.17), encoded by HADHA and EHHADH and ECI1 and ECI2. PMID 9920399, 10407780, 9568246, 7923814.
- (S)-3-hydroxypalmitoleoyl-CoA + NAD+ => 3-oxopalmitoleoyl-CoA + H+ + NADH in the peroxisome. MAR03367 (EC 1.1.1.35, 1.1.1.211), encoded by ACAA1 and EHHADH and HSD17B4. PMID 7923814, 8319713, 11427448, 9920399.
- 3-oxopalmitoleoyl-CoA + CoA => (7Z)-tetradecenoyl-CoA + acetyl-CoA in the peroxisome. MAR03368 (EC 2.3.1.16), encoded by ACAA1 and MYO5B. PMID 7923814, 9920399, 9568246.
- (7Z)-tetradecenoyl-CoA + O2 => H2O2 + trans,cis-myristo-2,7-dienoyl-CoA in the peroxisome. MAR03369 (EC 1.3.3.6), encoded by ACOX3 or ACOX1. PMID 1047780, 8973539, 11135616. Closed in the default model.
- H2O + trans,cis-myristo-2,7-dienoyl-CoA => cis-(3S)-hydroxytetradec-7-enoyl-CoA in the peroxisome. MAR03370 (EC 4.2.1.17), encoded by HADHA and EHHADH and ECI1 and ECI2. PMID 9568246, 7923814, 9920399, 10407780.
- cis-(3S)-hydroxytetradec-7-enoyl-CoA + NAD+ => 3-oxomyrist-7-enoyl-CoA + H+ + NADH in the peroxisome. MAR03372 (EC 1.1.1.35, 1.1.1.211), encoded by ACAA1 and EHHADH and HSD17B4. PMID 8319713, 11427448, 9920399, 7923814.
- 3-oxomyrist-7-enoyl-CoA + CoA => (5Z)-dodecenoyl-CoA + acetyl-CoA in the peroxisome. MAR03373 (EC 2.3.1.16), encoded by ACAA1 and MYO5B. PMID 9920399, 9568246, 7923814.
- (2E)-dodecenoyl-CoA <=> (5Z)-dodecenoyl-CoA in the peroxisome. MAR03375 (EC 5.3.3.8), encoded by HADHA and EHHADH and ECI1 and ECI2.

Genes: ACOX3, ACOX1, HADHA, EHHADH, ECI1, ECI2, ACAA1, HSD17B4, MYO5B